SRR9220356.asm1 (Gibbons-Lab/2021_microbiome_course_data): Vitamin B12 and protoheme metabolism
Organism: an organism or community that the file does not name
3 reactions and 2 genes.
The model file names no subsystems; reactions are grouped by the subsystem or pathway that their identifiers have in BiGG, VMH, KEGG or MetaCyc, so a group may be only a fragment of its pathway.

reaction | equation | compartment | EC | gene rule | PMID
GDOCBIK | Adenosyl cobinamide + GTP <-> Adenosyl cobinamide phosphate + GDP + H+ | cytosol | - | k141_78_16 | -
SAMU3 | S-Adenosyl-L-methionine + 7 H+ + Uroporphyrinogen III -> S-Adenosyl-L-homocysteine + Precorrin-1 | cytosol | - | k141_39_153 | -
ALMPC | S-Adenosyl-L-methionine + Precorrin-1 -> S-Adenosyl-L-homocysteine + Dihydrosirohydrochlorin + 8 H+ | cytosol | - | k141_39_153 | -

Genes: k141_39_153, k141_78_16